L-lysine biosynthesis V in an organism or community that the file does not name
Subsystem of output (mishakula-group/BioEMMA_article), a genome-scale metabolic model of an organism or community that the file does not name. It holds 8 reactions and 6 genes.

1. Isocitrate:NAD+ oxidoreductase (decarboxylating) (rxn00505_c0), EC 1.1.1.87, 1.1.1.286
   NAD + Isocitrate → CO2 + NADH + 2-Oxoglutarate  (cytosol)
   Genes: BJKHBEAE_00189
   KEGG R00709; MetaNetX MNXR100782

2. L-2-Aminoadipate:2-oxoglutarate aminotransferase (rxn01423_c0), EC 2.6.1.39
   2-Oxoglutarate + L-2-Aminoadipate ⇌ L-Glutamate + 2-Oxoadipate  (cytosol)
   Genes: BJKHBEAE_00716 or BJKHBEAE_02898
   KEGG R01939; MetaNetX MNXR95160

3. LysW-gamma-L-lysine:2-oxoglutarate 6-aminotransferase (rxn16620_c0), EC 2.6.1.118
   L-Glutamate + C-terminal-L-glutamyl-gamma-L-alpha-aminoadipate semialdehyde(2-) ⇌ 2-Oxoglutarate + C-terminal-gamma-L-glutamyl-L-lysine group  (cytosol)
   Genes: BJKHBEAE_00240 or BJKHBEAE_00716 or BJKHBEAE_01881 or BJKHBEAE_02747

4. (1R,2S)-1-hydroxybutane-1,2,4-tricarboxylate:NAD+ oxidoreductase (decarboxylating) (rxn01419_c0), EC 1.1.1.87, 1.1.1.286
   NAD + Homoisocitrate → CO2 + NADH + 2-Oxoadipate  (cytosol)
   Genes: BJKHBEAE_00189
   KEGG R01934; MetaNetX MNXR107239

5. (1R,2S)-1-hydroxybutane-1,2,4-tricarboxylate:NAD+ oxidoreductase (decarboxylating) (rxn03324_c0), EC 1.1.1.87, 1.1.1.286
   NAD + Homoisocitrate ⇌ H+ + NADH + Oxaloglutarate  (cytosol)
   Genes: BJKHBEAE_00189
   KEGG R04862; MetaNetX MNXR100637

6. (1R,2S)-1-hydroxybutane-1,2,4-tricarboxylate:NAD+ oxidoreductase (decarboxylating) (rxn01420_c0), EC 1.1.1.87, 1.1.1.286
   H+ + Oxaloglutarate → CO2 + 2-Oxoadipate  (cytosol)
   Genes: BJKHBEAE_00189
   KEGG R01936; MetaNetX MNXR102234

7. Isocitrate:NAD+ oxidoreductase (decarboxylating) (rxn15056_c0), EC 1.1.1.87, 1.1.1.286
   NAD + D-threo-Isocitric acid → CO2 + NADH + 2-Oxoglutarate  (cytosol)
   Genes: BJKHBEAE_00189

8. Isocitrate:NAD+ oxidoreductase (decarboxylating) (rxn15057_c0), EC 1.1.1.87, 1.1.1.286
   NAD + D-erythro-Isocitric acid → CO2 + NADH + 2-Oxoglutarate  (cytosol)
   Genes: BJKHBEAE_00189